# Biosynthesis of nucleotide sugars - Micromonospora profundi
KEGG pathway mprn01250
Organism: Micromonospora profundi (Prokaryotes > Bacteria > Actinomycetota > Micromonospora)
The steps and any description are KEGG's general ones. This genome's genes are matched to them by orthology.
Only part of this genome's gene assignments is listed here.
Class: Pathway map

## UDP-MurNAc biosynthesis, Fru-6P => UDP-MurNAc (module M00995, complete in this genome)
1. D-Fructose 6-phosphate => D-Glucosamine 6-phosphate. L-Glutamine + D-Fructose 6-phosphate <=> L-Glutamate + D-Glucosamine 6-phosphate (R00768, EC 2.6.1.16). Catalysed by glutamine---fructose-6-phosphate transaminase (isomerizing): glmS (Q3V37_10710), Q3V37_11690.
2. D-Glucosamine 6-phosphate => alpha-D-Glucosamine 1-phosphate. alpha-D-Glucosamine 1-phosphate <=> D-Glucosamine 6-phosphate (R02060, EC 5.4.2.10). Catalysed by phosphoglucosamine mutase: glmM (Q3V37_10700).
3. alpha-D-Glucosamine 1-phosphate => N-Acetyl-alpha-D-glucosamine 1-phosphate. Acetyl-CoA + alpha-D-Glucosamine 1-phosphate <=> CoA + N-Acetyl-alpha-D-glucosamine 1-phosphate (R05332, EC 2.3.1.157). Catalysed by bifunctional UDP-N-acetylglucosamine pyrophosphorylase / glucosamine-1-phosphate N-acetyltransferase: glmU (Q3V37_03215).
4. N-Acetyl-alpha-D-glucosamine 1-phosphate => UDP-N-acetyl-alpha-D-glucosamine. UTP + N-Acetyl-alpha-D-glucosamine 1-phosphate <=> Diphosphate + UDP-N-acetyl-alpha-D-glucosamine (R00416, EC 2.7.7.23). Catalysed by bifunctional UDP-N-acetylglucosamine pyrophosphorylase / glucosamine-1-phosphate N-acetyltransferase: glmU.
5. UDP-N-acetyl-alpha-D-glucosamine => UDP-N-acetyl-3-(1-carboxyvinyl)-D-glucosamine. Phosphoenolpyruvate + UDP-N-acetyl-alpha-D-glucosamine <=> UDP-N-acetyl-3-(1-carboxyvinyl)-D-glucosamine + Orthophosphate (R00660, EC 2.5.1.7). Catalysed by UDP-N-acetylglucosamine 1-carboxyvinyltransferase: murA (Q3V37_12310), murA (Q3V37_15440).
6. UDP-N-acetyl-3-(1-carboxyvinyl)-D-glucosamine => UDP-N-acetylmuramate. UDP-N-acetylmuramate + NAD+ <=> UDP-N-acetyl-3-(1-carboxyvinyl)-D-glucosamine + NADH + H+ (R03191, EC 1.3.1.98). Catalysed by UDP-N-acetylmuramate dehydrogenase: Q3V37_09590. Alternatively: UDP-N-acetylmuramate + NADP+ <=> UDP-N-acetyl-3-(1-carboxyvinyl)-D-glucosamine + NADPH + H+ (R03192, EC 1.3.1.98). Catalysed by UDP-N-acetylmuramate dehydrogenase: Q3V37_09590.

## GDP-D-Rha4N biosynthesis, Fru-6P => GDP-D-Rha4N (module M01006, complete in this genome)
1. D-Fructose 6-phosphate <=> D-Mannose 6-phosphate. D-Mannose 6-phosphate <=> D-Fructose 6-phosphate (R00772, EC 5.3.1.8). Catalysed by mannose-6-phosphate isomerase: manA (Q3V37_02070); glucose/mannose-6-phosphate isomerase: Q3V37_02080.
2. D-Mannose 6-phosphate <=> D-Mannose 1-phosphate (R01818, EC 5.4.2.8). Catalysed by phosphomannomutase: Q3V37_02090, Q3V37_02955.
3. D-Mannose 1-phosphate => GDP-mannose. GTP + D-Mannose 1-phosphate <=> Diphosphate + GDP-mannose (R00885, EC 2.7.7.13). Catalysed by mannose-1-phosphate guanylyltransferase: Q3V37_02305.
4. GDP-mannose => GDP-4-dehydro-6-deoxy-D-mannose. GDP-mannose <=> GDP-4-dehydro-6-deoxy-D-mannose + H2O (R00888, EC 4.2.1.47). Catalysed by GDPmannose 4,6-dehydratase: gmd (Q3V37_27875).
5. GDP-4-dehydro-6-deoxy-D-mannose => GDP-4-amino-4,6-dideoxy-alpha-D-mannose. GDP-4-amino-4,6-dideoxy-alpha-D-mannose + 2-Oxoglutarate <=> GDP-4-dehydro-6-deoxy-D-mannose + L-Glutamate (R10460, EC 2.6.1.102). Catalysed by perosamine synthetase: Q3V37_27885.

## UDP-Glc biosynthesis, Glc => UDP-Glc (module M00549, complete in this genome)
1. alpha-D-Glucose => alpha-D-Glucose 6-phosphate. ATP + alpha-D-Glucose <=> ADP + alpha-D-Glucose 6-phosphate (R01786, EC 2.7.1.2). Catalysed by glucokinase: Q3V37_00375, Q3V37_09090, Q3V37_15620. Alternatively: Polyphosphate + alpha-D-Glucose <=> Polyphosphate + alpha-D-Glucose 6-phosphate (R02189, EC 2.7.1.63). Catalysed by polyphosphate glucokinase: Q3V37_09895.
2. alpha-D-Glucose 6-phosphate => D-Glucose 1-phosphate. D-Glucose 1-phosphate <=> alpha-D-Glucose 6-phosphate (R00959, EC 5.4.2.2). Catalysed by phosphoglucomutase: pgm (Q3V37_27920).
3. D-Glucose 1-phosphate => UDP-glucose. UTP + D-Glucose 1-phosphate <=> Diphosphate + UDP-glucose (R00289, EC 2.7.7.9). Catalysed by UTP--glucose-1-phosphate uridylyltransferase: Q3V37_03345.

## dTDP-L-Rha biosynthesis, Glc-1P => dTDP-L-Rha (module M00793, complete in this genome)
1. D-Glucose 1-phosphate => dTDP-glucose. dTTP + D-Glucose 1-phosphate <=> Diphosphate + dTDP-glucose (R02328, EC 2.7.7.24). Catalysed by glucose-1-phosphate thymidylyltransferase: Q3V37_18330, rfbA (Q3V37_21370).
2. dTDP-glucose => dTDP-4-oxo-6-deoxy-D-glucose. dTDP-glucose <=> dTDP-4-oxo-6-deoxy-D-glucose + H2O (R06513, EC 4.2.1.46). Catalysed by dTDP-glucose 4,6-dehydratase: Q3V37_07445, rfbB (Q3V37_21365).
3. dTDP-4-oxo-6-deoxy-D-glucose <=> dTDP-4-dehydro-beta-L-rhamnose (R06514, EC 5.1.3.13). Catalysed by dTDP-4-dehydrorhamnose 3,5-epimerase: rfbC (Q3V37_21375).
4. dTDP-4-dehydro-beta-L-rhamnose => dTDP-L-rhamnose. dTDP-L-rhamnose + NADP+ <=> dTDP-4-dehydro-beta-L-rhamnose + NADPH + H+ (R02777, EC 1.1.1.133). Catalysed by dTDP-4-dehydrorhamnose reductase: Q3V37_26820.

## UDP-L-FucNAc biosynthesis, UDP-GlcNAc => UDP-L-FucNAc (module M00923, complete in this genome)
1. UDP-N-acetyl-alpha-D-glucosamine => UDP-2-acetamido-2,6-dideoxy-beta-L-arabino-hexos-4-ulose. UDP-N-acetyl-alpha-D-glucosamine <=> UDP-2-acetamido-2,6-dideoxy-beta-L-arabino-hexos-4-ulose + H2O (R09697, EC 4.2.1.115). Catalysed by UDP-N-acetylglucosamine 4,6-dehydratase: Q3V37_27860, pseB (Q3V37_28115).
2. UDP-2-acetamido-2,6-dideoxy-beta-L-arabino-hexos-4-ulose <=> UDP-2-acetamido-2,6-dideoxy-beta-L-lyxo-4-hexulose (R12553, EC 1.1.1.367). Catalysed by UDP-2-acetamido-2,6-beta-L-arabino-hexul-4-ose reductase: Q3V37_27855.
3. UDP-2-acetamido-2,6-dideoxy-beta-L-lyxo-4-hexulose => UDP-2-acetamido-2,6-dideoxy-beta-L-talose. UDP-2-acetamido-2,6-dideoxy-beta-L-lyxo-4-hexulose + NADPH + H+ <=> UDP-2-acetamido-2,6-dideoxy-beta-L-talose + NADP+ (R12552, EC 1.1.1.367). Catalysed by UDP-2-acetamido-2,6-beta-L-arabino-hexul-4-ose reductase: Q3V37_27855.
4. UDP-2-acetamido-2,6-dideoxy-beta-L-talose <=> UDP-N-acetyl-beta-L-fucosamine (R10676, EC 5.1.3.28). Catalysed by UDP-N-acetyl-L-fucosamine synthase: wecB (Q3V37_27850).

## UDP-Gal biosynthesis, Gal => UDP-Gal (module M00554, complete in this genome)
1. alpha-D-Galactose => alpha-D-Galactose 1-phosphate. ATP + alpha-D-Galactose <=> ADP + alpha-D-Galactose 1-phosphate (R01092, EC 2.7.1.6). Catalysed by galactokinase: galK (Q3V37_03180).
2. alpha-D-Galactose 1-phosphate => UDP-alpha-D-galactose. UDP-glucose + alpha-D-Galactose 1-phosphate <=> D-Glucose 1-phosphate + UDP-alpha-D-galactose (R00955, EC 2.7.7.12). Catalysed by UDPglucose--hexose-1-phosphate uridylyltransferase: galT (Q3V37_11070).

## ADP-LDmanHep biosynthesis, sedoheptulose-7P => ADP-LDmanHep (module M00064, partly present)
1. Sedoheptulose 7-phosphate <=> D-glycero-beta-D-manno-Heptose 7-phosphate (R05645, EC 5.3.1.28). Catalysed by D-sedoheptulose 7-phosphate isomerase: Q3V37_27310, Q3V37_27650.
2. D-glycero-beta-D-manno-Heptose 7-phosphate => D-glycero-beta-D-manno-Heptose 1,7-bisphosphate. ATP + D-glycero-beta-D-manno-Heptose 7-phosphate <=> ADP + D-glycero-beta-D-manno-Heptose 1,7-bisphosphate (R05646, EC 2.7.1.167). Catalysed by D-beta-D-heptose 7-phosphate kinase / D-beta-D-heptose 1-phosphate adenosyltransferase: rfaE2 (Q3V37_04790), Q3V37_27305.
3. D-glycero-beta-D-manno-Heptose 1,7-bisphosphate => D-glycero-beta-D-manno-Heptose 1-phosphate. Reaction R05647.
4. D-glycero-beta-D-manno-Heptose 1-phosphate => ADP-D-glycero-beta-D-manno-heptose. ATP + D-glycero-beta-D-manno-Heptose 1-phosphate <=> Diphosphate + ADP-D-glycero-beta-D-manno-heptose (R05644, EC 2.7.7.70). Catalysed by D-beta-D-heptose 7-phosphate kinase / D-beta-D-heptose 1-phosphate adenosyltransferase: rfaE2, Q3V37_27305.
5. ADP-D-glycero-beta-D-manno-heptose => ADP-L-glycero-beta-D-manno-heptose. Reaction R05176.

## dTDP-D-forosamine biosynthesis (module M00802, partly present)
1. dTDP-4-oxo-6-deoxy-D-glucose => dTDP-3,4-dioxo-2,6-dideoxy-D-glucose. dTDP-4-oxo-6-deoxy-D-glucose <=> dTDP-3,4-dioxo-2,6-dideoxy-D-glucose + H2O (R05518, EC 4.2.1.159). Catalysed by dTDP-4-dehydro-6-deoxy-alpha-D-glucopyranose 2,3-dehydratase: Q3V37_18325.
2. dTDP-3,4-dioxo-2,6-dideoxy-D-glucose => dTDP-4-oxo-2,6-dideoxy-D-glucose. dTDP-3,4-dioxo-2,6-dideoxy-D-glucose + NADPH + H+ <=> dTDP-4-oxo-2,6-dideoxy-D-glucose + NADP+ (R05526, EC 1.1.1.384). Catalysed by dTDP-3,4-didehydro-2,6-dideoxy-alpha-D-glucose 3-reductase: Q3V37_18345.
3. dTDP-4-oxo-2,6-dideoxy-D-glucose => dTDP-4-oxo-2,3,6-trideoxy-D-glucose. dTDP-4-oxo-2,6-dideoxy-D-glucose + Reduced ferredoxin + H+ <=> dTDP-4-oxo-2,3,6-trideoxy-D-glucose + H2O + Oxidized ferredoxin (R08930, EC 4.2.1.164). Catalysed by dTDP-4-dehydro-2,6-dideoxy-D-glucose 3-dehydratase: rfbH (Q3V37_18335).
4. dTDP-4-oxo-2,3,6-trideoxy-D-glucose => dTDP-4-amino-2,3,4,6-tetradeoxy-D-glucose. Reaction R08931.
5. dTDP-4-amino-2,3,4,6-tetradeoxy-D-glucose => dTDP-D-forosamine. Reaction R08932.

## UDP-MurNAc biosynthesis, anhMurNAc => UDP-MurNAc (module M00996, partly present)
1. 1,6-Anhydro-N-acetyl-beta-muramate => N-Acetylmuramic acid 6-phosphate. ATP + 1,6-Anhydro-N-acetyl-beta-muramate + H2O <=> ADP + N-Acetylmuramic acid 6-phosphate (R12755, EC 2.7.1.170). Catalysed by anhydro-N-acetylmuramic acid kinase: Q3V37_30125.
2. N-Acetylmuramic acid 6-phosphate => N-Acetylmuramate. Reaction R11785.
3. N-Acetylmuramate => N-Acetylmuramic acid alpha-1-phosphate. Reaction R11024.
4. N-Acetylmuramic acid alpha-1-phosphate => UDP-N-acetylmuramate. N-Acetylmuramic acid alpha-1-phosphate + UTP <=> UDP-N-acetylmuramate + Diphosphate (R11025, EC 2.7.7.99). Catalysed by N-acetyl-alpha-D-muramate 1-phosphate uridylyltransferase: Q3V37_15535.

## Further reactions
CDP-3,6-dideoxy-D-glucose <=> CDP-3,6-dideoxy-D-mannose (R04266, EC 5.1.3.10). Catalysed by CDP-paratose 2-epimerase: Q3V37_06660.
UDP-N-acetyl-alpha-D-glucosamine => UDP-N-acetyl-2-amino-2-deoxy-D-glucuronate. UDP-N-acetyl-alpha-D-glucosamine + 2 NAD+ + H2O <=> UDP-N-acetyl-2-amino-2-deoxy-D-glucuronate + 2 NADH + 2 H+ (R00421, EC 1.1.1.136). Catalysed by UDP-N-acetyl-D-glucosamine dehydrogenase: Q3V37_22450.
UDP-N-acetyl-2-amino-2-deoxy-D-glucuronate => UDP-2-acetamido-2-deoxy-alpha-D-ribo-hex-3-uluronate. UDP-N-acetyl-2-amino-2-deoxy-D-glucuronate + NAD+ <=> UDP-2-acetamido-2-deoxy-alpha-D-ribo-hex-3-uluronate + NADH + H+ (R10140, EC 1.1.1.335). Catalysed by UDP-N-acetyl-2-amino-2-deoxyglucuronate dehydrogenase: Q3V37_14190.
Sedoheptulose 7-phosphate <=> D-glycero-alpha-D-manno-Heptose 7-phosphate (R09769, EC 5.3.1.28). Catalysed by D-sedoheptulose 7-phosphate isomerase: Q3V37_27310, Q3V37_27650.
dTDP-4-dehydro-beta-L-rhamnose => dTDP-6-deoxy-beta-L-talose. dTDP-6-deoxy-beta-L-talose + NAD+ <=> dTDP-4-dehydro-beta-L-rhamnose + NADH + H+ (R10190, EC 1.1.1.344). Catalysed by dTDP-6-deoxy-L-talose 4-dehydrogenase [NAD(P)+]: Q3V37_22695.
UDP-glucose => UDP-glucuronate. UDP-glucose + H2O + 2 NAD+ <=> UDP-glucuronate + 2 NADH + 2 H+ (R00286, EC 1.1.1.22). Catalysed by UDPglucose 6-dehydrogenase: Q3V37_02345.
UDP-glucose <=> UDP-alpha-D-galactose (R00291, EC 5.1.3.2). Catalysed by UDP-glucose 4-epimerase: galE (Q3V37_03175), Q3V37_09730.
D-Glucose 1-phosphate => ADP-glucose. ATP + D-Glucose 1-phosphate <=> Diphosphate + ADP-glucose (R00948, EC 2.7.7.27). Catalysed by glucose-1-phosphate adenylyltransferase: glgC (Q3V37_27925).
alpha-D-Glucose 6-phosphate <=> D-Fructose 6-phosphate (R13199, EC 5.3.1.9). Catalysed by glucose-6-phosphate isomerase: Q3V37_16625; glucose/mannose-6-phosphate isomerase: Q3V37_02080.
D-Fructose => D-Fructose 6-phosphate. ATP + D-Fructose <=> ADP + D-Fructose 6-phosphate (R00760, EC 2.7.1.4). Catalysed by fructokinase: Q3V37_11985, Q3V37_16910.

## Modules complete in this genome
UDP-Glc biosynthesis, Glc => UDP-Glc (M00549)
UDP-Gal biosynthesis, Gal => UDP-Gal (M00554)
dTDP-L-Rha biosynthesis, Glc-1P => dTDP-L-Rha (M00793)
UDP-L-FucNAc biosynthesis, UDP-GlcNAc => UDP-L-FucNAc (M00923)
UDP-GlcNAc biosynthesis, prokaryotes, Fru-6P => UDP-GlcNAc (M00909)
UDP-MurNAc biosynthesis, Fru-6P => UDP-MurNAc (M00995)
GDP-D-Rha4N biosynthesis, Fru-6P => GDP-D-Rha4N (M01006)
dTDP-6-deoxy-L-Tal biosynthesis, Glc-1P => dTDP-6-deoxy-L-Tal (M01022)
GDP-Man biosynthesis, Fru-6P => GDP-Man (M01000)
